Lactobacillus pentosus DSM 20314 (Tjmoutinho/Lactobacillus): Taurine and hypotaurine metabolism
Organism: Lactiplantibacillus pentosus DSM 20314
3 reactions and 4 genes.
The model file names no subsystems; reactions are grouped by the subsystem or pathway that their identifiers have in BiGG, VMH, KEGG or MetaCyc, so a group may be only a fragment of its pathway.

1. ATP:acetate phosphotransferase (rxn00225_c), EC 2.7.2.1, 2.7.2.15
   ATP + Acetate ⇌ ADP + Acetylphosphate  (cytosol)
   Genes: 1423791_._3_._peg_._1910 or 1423791_._3_._peg_._3225

2. acetyl-CoA:phosphate acetyltransferase (rxn00173_c), EC 2.3.1.8
   Phosphate + Acetyl-CoA ⇌ CoA + Acetylphosphate  (cytosol)
   Genes: 1423791_._3_._peg_._2815

3. L-arginine:taurine amidinotransferase (rxn14301_c), EC 2.1.4.1
   L-Arginine + Taurine ⇌ Ornithine + Taurocyamine  (cytosol)
   Genes: 1423791_._3_._peg_._1199